A KEGG organism pathway
Organism: Listeria monocytogenes J1816 (serotype 4b) (Prokaryotes > Bacteria > Bacilli > Listeria) (part 1 of 2)
The steps and any description are KEGG's general ones. This genome's genes are matched to them by orthology.

Reaction sequence 1:
(1) Pyruvate <=> (S)-2-Acetolactate. (S)-2-Acetolactate + CO2 <=> 2 Pyruvate (R00226, EC 2.2.1.6). Catalysed by acetolactate synthase I/II/III large subunit: LM220_15133, LM220_20330; acetolactate synthase I/III small subunit: LM220_20305.
(2) (S)-2-Acetolactate <=> 3-Hydroxy-3-methyl-2-oxobutanoic acid (R05071, EC 1.1.1.86). Catalysed by ketol-acid reductoisomerase: LM220_20310.
(3) 3-Hydroxy-3-methyl-2-oxobutanoic acid <=> (R)-2,3-Dihydroxy-3-methylbutanoate. (R)-2,3-Dihydroxy-3-methylbutanoate + NADP+ <=> 3-Hydroxy-3-methyl-2-oxobutanoic acid + NADPH + H+ (R04440, EC 1.1.1.86). Catalysed by ketol-acid reductoisomerase: LM220_20310.
  Alternative to steps 2-3: (S)-2-Acetolactate => (R)-2,3-Dihydroxy-3-methylbutanoate. (R)-2,3-Dihydroxy-3-methylbutanoate + NADP+ <=> (S)-2-Acetolactate + NADPH + H+ (R04439, EC 1.1.1.86). Catalysed by ketol-acid reductoisomerase: LM220_20310.
(4) (R)-2,3-Dihydroxy-3-methylbutanoate <=> 3-Methyl-2-oxobutanoic acid. (R)-2,3-Dihydroxy-3-methylbutanoate <=> 3-Methyl-2-oxobutanoic acid + H2O (R04441, EC 4.2.1.9). Catalysed by dihydroxy-acid dehydratase: LM220_15128.
(5) 3-Methyl-2-oxobutanoic acid <=> L-Valine. L-Valine + 2-Oxoglutarate <=> 3-Methyl-2-oxobutanoic acid + L-Glutamate (R01214, EC 2.6.1.42). Catalysed by branched-chain amino acid aminotransferase: LM220_00140.
(6) New starting compound: 2-Oxobutanoate <=> (S)-2-Aceto-2-hydroxybutanoate. Pyruvate + 2-Oxobutanoate <=> (S)-2-Aceto-2-hydroxybutanoate + CO2 (R08648, EC 2.2.1.6). Catalysed by acetolactate synthase I/II/III large subunit: LM220_15133, LM220_20330; acetolactate synthase I/III small subunit: LM220_20305.
(7) (S)-2-Aceto-2-hydroxybutanoate <=> (R)-3-Hydroxy-3-methyl-2-oxopentanoate (R05069, EC 1.1.1.86). Catalysed by ketol-acid reductoisomerase: LM220_20310.
(8) (R)-3-Hydroxy-3-methyl-2-oxopentanoate <=> (R)-2,3-Dihydroxy-3-methylpentanoate. (R)-2,3-Dihydroxy-3-methylpentanoate + NADP+ <=> (R)-3-Hydroxy-3-methyl-2-oxopentanoate + NADPH + H+ (R05068, EC 1.1.1.86). Catalysed by ketol-acid reductoisomerase: LM220_20310.
(9) (R)-2,3-Dihydroxy-3-methylpentanoate <=> (S)-3-Methyl-2-oxopentanoic acid. (R)-2,3-Dihydroxy-3-methylpentanoate <=> (S)-3-Methyl-2-oxopentanoic acid + H2O (R05070, EC 4.2.1.9). Catalysed by dihydroxy-acid dehydratase: LM220_15128.
(10) (S)-3-Methyl-2-oxopentanoic acid <=> L-Isoleucine. L-Isoleucine + 2-Oxoglutarate <=> (S)-3-Methyl-2-oxopentanoic acid + L-Glutamate (R02199, EC 2.6.1.42). Catalysed by branched-chain amino acid aminotransferase: LM220_00140.

Reaction sequence 2:
(1) 5-Phospho-alpha-D-ribose 1-diphosphate <=> 1-(5-Phospho-D-ribosyl)-ATP. 1-(5-Phospho-D-ribosyl)-ATP + Diphosphate <=> ATP + 5-Phospho-alpha-D-ribose 1-diphosphate (R01071, EC 2.4.2.17). Catalysed by ATP phosphoribosyltransferase: LM220_07342; ATP phosphoribosyltransferase regulatory subunit: LM220_07347.
(2) 1-(5-Phospho-D-ribosyl)-ATP <=> Phosphoribosyl-AMP. 1-(5-Phospho-D-ribosyl)-ATP + H2O <=> Phosphoribosyl-AMP + Diphosphate (R04035, EC 3.6.1.31). Catalysed by phosphoribosyl-ATP pyrophosphohydrolase: LM220_07297.
(3) Phosphoribosyl-AMP <=> 5-(5-Phospho-D-ribosylaminoformimino)-1-(5-phosphoribosyl)-imidazole-4-carboxamide. Phosphoribosyl-AMP + H2O <=> 5-(5-Phospho-D-ribosylaminoformimino)-1-(5-phosphoribosyl)-imidazole-4-carboxamide (R04037, EC 3.5.4.19). Catalysed by phosphoribosyl-AMP cyclohydrolase: LM220_18215.
(4) 5-(5-Phospho-D-ribosylaminoformimino)-1-(5-phosphoribosyl)-imidazole-4-carboxamide <=> N-(5'-Phospho-D-1'-ribulosylformimino)-5-amino-1-(5''-phospho-D-ribosyl)-4-imidazolecarboxamide (R04640, EC 5.3.1.16). Catalysed by phosphoribosylformimino-5-aminoimidazole carboxamide ribotide isomerase: LM220_18220.
(5) N-(5'-Phospho-D-1'-ribulosylformimino)-5-amino-1-(5''-phospho-D-ribosyl)-4-imidazolecarboxamide <=> D-erythro-1-(Imidazol-4-yl)glycerol 3-phosphate. N-(5'-Phospho-D-1'-ribulosylformimino)-5-amino-1-(5''-phospho-D-ribosyl)-4-imidazolecarboxamide + L-Glutamine <=> D-erythro-1-(Imidazol-4-yl)glycerol 3-phosphate + 1-(5'-Phosphoribosyl)-5-amino-4-imidazolecarboxamide + L-Glutamate (R04558, EC 4.3.2.10). Catalysed by imidazole glycerol-phosphate synthase subunit HisF: LM220_07307; imidazole glycerol-phosphate synthase subunit HisH: hisH (LM220_07322).
(6) D-erythro-1-(Imidazol-4-yl)glycerol 3-phosphate <=> 3-(Imidazol-4-yl)-2-oxopropyl phosphate. D-erythro-1-(Imidazol-4-yl)glycerol 3-phosphate <=> 3-(Imidazol-4-yl)-2-oxopropyl phosphate + H2O (R03457, EC 4.2.1.19). Catalysed by imidazoleglycerol-phosphate dehydratase: hisB (LM220_07327).
(7) 3-(Imidazol-4-yl)-2-oxopropyl phosphate <=> L-Histidinol phosphate. L-Histidinol phosphate + 2-Oxoglutarate <=> 3-(Imidazol-4-yl)-2-oxopropyl phosphate + L-Glutamate (R03243, EC 2.6.1.9). Catalysed by histidinol-phosphate aminotransferase: LM220_14773.
(8) L-Histidinol phosphate <=> L-Histidinol. L-Histidinol phosphate + H2O <=> L-Histidinol + Orthophosphate (R03013, EC 3.1.3.15). Catalysed by histidinol-phosphatase (PHP family): LM220_07352.
(9) L-Histidinol <=> L-Histidinal. L-Histidinol + NAD+ <=> L-Histidinal + NADH + H+ (R03012, EC 1.1.1.23). Catalysed by histidinol dehydrogenase: LM220_18225.
(10) L-Histidinal <=> L-Histidine. L-Histidinal + H2O + NAD+ <=> L-Histidine + NADH + H+ (R01163, EC 1.1.1.23). Catalysed by histidinol dehydrogenase: LM220_18225.

Reaction sequence 3:
(1) Chorismate <=> Isochorismate (R01717, EC 5.4.4.2). Catalysed by menaquinone-specific isochorismate synthase: LM220_19890.
(2) Isochorismate <=> 2-Succinyl-5-enolpyruvyl-6-hydroxy-3-cyclohexene-1-carboxylate. Isochorismate + 2-Oxoglutarate <=> 2-Succinyl-5-enolpyruvyl-6-hydroxy-3-cyclohexene-1-carboxylate + CO2 (R08165, EC 2.2.1.9). Catalysed by 2-succinyl-5-enolpyruvyl-6-hydroxy-3-cyclohexene-1-carboxylate synthase: LM220_15895.
(3) 2-Succinyl-5-enolpyruvyl-6-hydroxy-3-cyclohexene-1-carboxylate <=> (1R,6R)-6-Hydroxy-2-succinylcyclohexa-2,4-diene-1-carboxylate. 2-Succinyl-5-enolpyruvyl-6-hydroxy-3-cyclohexene-1-carboxylate <=> (1R,6R)-6-Hydroxy-2-succinylcyclohexa-2,4-diene-1-carboxylate + Pyruvate (R08166, EC 4.2.99.20). Catalysed by 2-succinyl-6-hydroxy-2,4-cyclohexadiene-1-carboxylate synthase: LM220_15890.
(4) (1R,6R)-6-Hydroxy-2-succinylcyclohexa-2,4-diene-1-carboxylate <=> 2-Succinylbenzoate. 2-Succinylbenzoate + H2O <=> (1R,6R)-6-Hydroxy-2-succinylcyclohexa-2,4-diene-1-carboxylate (R04031, EC 4.2.1.113). Catalysed by o-succinylbenzoate synthase: LM220_23015.
(5) 2-Succinylbenzoate <=> 2-Succinylbenzoyl-CoA. ATP + 2-Succinylbenzoate + CoA <=> AMP + Diphosphate + 2-Succinylbenzoyl-CoA (R04030, EC 6.2.1.26). Catalysed by o-succinylbenzoate---CoA ligase: LM220_19885.
(6) 2-Succinylbenzoyl-CoA <=> 1,4-Dihydroxy-2-naphthoyl-CoA. 2-Succinylbenzoyl-CoA <=> 1,4-Dihydroxy-2-naphthoyl-CoA + H2O (R07263, EC 4.1.3.36). Catalysed by naphthoate synthase: LM220_15885.
(7) 1,4-Dihydroxy-2-naphthoyl-CoA <=> 1,4-Dihydroxy-2-naphthoate. 1,4-Dihydroxy-2-naphthoyl-CoA + H2O <=> 1,4-Dihydroxy-2-naphthoate + CoA (R07262, EC 3.1.2.28). Catalysed by 1,4-dihydroxy-2-naphthoyl-CoA hydrolase: LM220_16702.
(8) 1,4-Dihydroxy-2-naphthoate + all-trans-Polyprenyl diphosphate <=> Demethylmenaquinol. all-trans-Polyprenyl diphosphate + 1,4-Dihydroxy-2-naphthoate <=> Demethylmenaquinol + Diphosphate + CO2 (R10757, EC 2.5.1.74). Catalysed by 1,4-dihydroxy-2-naphthoate polyprenyltransferase: LM220_15910.
(9) Demethylmenaquinol <=> Menaquinol. Demethylmenaquinol + S-Adenosyl-L-methionine <=> Menaquinol + S-Adenosyl-L-homocysteine (R09736, EC 2.1.1.163). Catalysed by demethylmenaquinone methyltransferase / 2-methoxy-6-polyprenyl-1,4-benzoquinol methylase: LM220_14813.

Reaction sequence 4:
(1) D-Glyceraldehyde 3-phosphate + Pyruvate <=> 1-Deoxy-D-xylulose 5-phosphate. Pyruvate + D-Glyceraldehyde 3-phosphate <=> 1-Deoxy-D-xylulose 5-phosphate + CO2 (R05636, EC 2.2.1.7). Catalysed by 1-deoxy-D-xylulose-5-phosphate synthase: LM220_19415.
(2) 1-Deoxy-D-xylulose 5-phosphate <=> 2-C-Methyl-D-erythritol 4-phosphate. 2-C-Methyl-D-erythritol 4-phosphate + NADP+ <=> 1-Deoxy-D-xylulose 5-phosphate + NADPH + H+ (R05688, EC 1.1.1.267). Catalysed by 1-deoxy-D-xylulose-5-phosphate reductoisomerase: LM220_19355.
(3) 2-C-Methyl-D-erythritol 4-phosphate <=> 4-(Cytidine 5'-diphospho)-2-C-methyl-D-erythritol. 2-C-Methyl-D-erythritol 4-phosphate + CTP <=> 4-(Cytidine 5'-diphospho)-2-C-methyl-D-erythritol + Diphosphate (R05633, EC 2.7.7.60). Catalysed by 2-C-methyl-D-erythritol 4-phosphate cytidylyltransferase: LM220_01382.
(4) 4-(Cytidine 5'-diphospho)-2-C-methyl-D-erythritol <=> 2-Phospho-4-(cytidine 5'-diphospho)-2-C-methyl-D-erythritol. 4-(Cytidine 5'-diphospho)-2-C-methyl-D-erythritol + ATP <=> 2-Phospho-4-(cytidine 5'-diphospho)-2-C-methyl-D-erythritol + ADP (R05634, EC 2.7.1.148). Catalysed by 4-diphosphocytidyl-2-C-methyl-D-erythritol kinase: ipk (LM220_06497).
(5) 2-Phospho-4-(cytidine 5'-diphospho)-2-C-methyl-D-erythritol <=> 2-C-Methyl-D-erythritol 2,4-cyclodiphosphate. 2-Phospho-4-(cytidine 5'-diphospho)-2-C-methyl-D-erythritol <=> 2-C-Methyl-D-erythritol 2,4-cyclodiphosphate + CMP (R05637, EC 4.6.1.12). Catalysed by 2-C-methyl-D-erythritol 2,4-cyclodiphosphate synthase: LM220_17670.
(6) 2-C-Methyl-D-erythritol 2,4-cyclodiphosphate <=> 1-Hydroxy-2-methyl-2-butenyl 4-diphosphate. 2-C-Methyl-D-erythritol 2,4-cyclodiphosphate + 2 Reduced ferredoxin <=> 1-Hydroxy-2-methyl-2-butenyl 4-diphosphate + H2O + 2 Oxidized ferredoxin (R08689, EC 1.17.7.1). Catalysed by (E)-4-hydroxy-3-methylbut-2-enyl-diphosphate synthase: LM220_03177. Alternatively: 1-Hydroxy-2-methyl-2-butenyl 4-diphosphate + H2O + Oxidized flavodoxin <=> 2-C-Methyl-D-erythritol 2,4-cyclodiphosphate + Reduced flavodoxin (R10859, EC 1.17.7.3). Catalysed by (E)-4-hydroxy-3-methylbut-2-enyl-diphosphate synthase: LM220_03177.
(7) 1-Hydroxy-2-methyl-2-butenyl 4-diphosphate <=> Isopentenyl diphosphate. 1-Hydroxy-2-methyl-2-butenyl 4-diphosphate + 2 Reduced ferredoxin + 2 H+ <=> Isopentenyl diphosphate + 2 Oxidized ferredoxin + H2O (R05884, EC 1.17.7.4). Catalysed by 4-hydroxy-3-methylbut-2-en-1-yl diphosphate reductase: LM220_03237.
(8) Isopentenyl diphosphate <=> Dimethylallyl diphosphate (R01123, EC 5.3.3.2). Catalysed by isopentenyl-diphosphate Delta-isomerase: LM220_19465.

Reaction sequence 5:
(1) Phosphoenolpyruvate + D-Erythrose 4-phosphate <=> 2-Dehydro-3-deoxy-D-arabino-heptonate 7-phosphate. Phosphoenolpyruvate + D-Erythrose 4-phosphate + H2O <=> 2-Dehydro-3-deoxy-D-arabino-heptonate 7-phosphate + Orthophosphate (R01826, EC 2.5.1.54). Catalysed by 3-deoxy-7-phosphoheptulonate synthase / chorismate mutase: LM220_19785.
(2) 2-Dehydro-3-deoxy-D-arabino-heptonate 7-phosphate <=> 3-Dehydroquinate. 2-Dehydro-3-deoxy-D-arabino-heptonate 7-phosphate <=> 3-Dehydroquinate + Orthophosphate (R03083, EC 4.2.3.4). Catalysed by 3-dehydroquinate synthase: LM220_14788.
(3) 3-Dehydroquinate <=> 3-Dehydroshikimate. 3-Dehydroquinate <=> 3-Dehydroshikimate + H2O (R03084, EC 4.2.1.10). Catalysed by 3-dehydroquinate dehydratase I: LM220_06867.
(4) 3-Dehydroshikimate <=> Shikimate. Shikimate + NADP+ <=> 3-Dehydroshikimate + NADPH + H+ (R02413, EC 1.1.1.25). Catalysed by shikimate dehydrogenase: LM220_19640.
(5) Shikimate <=> Shikimate 3-phosphate. ATP + Shikimate <=> ADP + Shikimate 3-phosphate (R02412, EC 2.7.1.71). Catalysed by shikimate kinase: LM220_02276.
(6) Shikimate 3-phosphate <=> 5-O-(1-Carboxyvinyl)-3-phosphoshikimate. Phosphoenolpyruvate + Shikimate 3-phosphate <=> Orthophosphate + 5-O-(1-Carboxyvinyl)-3-phosphoshikimate (R03460, EC 2.5.1.19). Catalysed by 3-phosphoshikimate 1-carboxyvinyltransferase: LM220_14763.
(7) 5-O-(1-Carboxyvinyl)-3-phosphoshikimate <=> Chorismate. 5-O-(1-Carboxyvinyl)-3-phosphoshikimate <=> Chorismate + Orthophosphate (R01714, EC 4.2.3.5). Catalysed by chorismate synthase: LM220_14793.

Reaction sequence 6:
(1) Chorismate <=> Anthranilate. Chorismate + Ammonia <=> Anthranilate + Pyruvate + H2O (R00985, EC 4.1.3.27). Catalysed by anthranilate synthase component I: LM220_19830; anthranilate synthase component II: LM220_00080. Alternatively: Chorismate + L-Glutamine <=> Anthranilate + Pyruvate + L-Glutamate (R00986, EC 4.1.3.27). Catalysed by anthranilate synthase component I: LM220_19830; anthranilate synthase component II: LM220_00080.
(2) Anthranilate <=> N-(5-Phospho-D-ribosyl)anthranilate. N-(5-Phospho-D-ribosyl)anthranilate + Diphosphate <=> Anthranilate + 5-Phospho-alpha-D-ribose 1-diphosphate (R01073, EC 2.4.2.18). Catalysed by anthranilate phosphoribosyltransferase: LM220_19825.
(3) N-(5-Phospho-D-ribosyl)anthranilate <=> 1-(2-Carboxyphenylamino)-1-deoxy-D-ribulose 5-phosphate (R03509, EC 5.3.1.24). Catalysed by phosphoribosylanthranilate isomerase: LM220_07532.
(4) 1-(2-Carboxyphenylamino)-1-deoxy-D-ribulose 5-phosphate <=> Indoleglycerol phosphate. 1-(2-Carboxyphenylamino)-1-deoxy-D-ribulose 5-phosphate <=> Indoleglycerol phosphate + CO2 + H2O (R03508, EC 4.1.1.48). Catalysed by indole-3-glycerol phosphate synthase: LM220_07537.
(5) Indoleglycerol phosphate <=> L-Tryptophan. L-Serine + Indoleglycerol phosphate <=> L-Tryptophan + D-Glyceraldehyde 3-phosphate + H2O (R02722, EC 4.2.1.20). Catalysed by tryptophan synthase alpha chain: LM220_07517; tryptophan synthase beta chain: LM220_19820.

Reaction sequence 7:
(1) L-Aspartate <=> 4-Phospho-L-aspartate. ATP + L-Aspartate <=> ADP + 4-Phospho-L-aspartate (R00480, EC 2.7.2.4). Catalysed by aspartate kinase: LM220_03137, LM220_14399, LM220_18955.
(2) 4-Phospho-L-aspartate <=> L-Aspartate 4-semialdehyde. L-Aspartate 4-semialdehyde + Orthophosphate + NADP+ <=> 4-Phospho-L-aspartate + NADPH + H+ (R02291, EC 1.2.1.11). Catalysed by aspartate-semialdehyde dehydrogenase: LM220_19555.
(3) L-Aspartate 4-semialdehyde <=> L-Homoserine. L-Homoserine + NAD+ <=> L-Aspartate 4-semialdehyde + NADH + H+ (R01773, EC 1.1.1.3). Catalysed by homoserine dehydrogenase: LM220_14416. Alternatively: L-Homoserine + NADP+ <=> L-Aspartate 4-semialdehyde + NADPH + H+ (R01775, EC 1.1.1.3). Catalysed by homoserine dehydrogenase: LM220_14416.
(4) L-Homoserine <=> O-Phospho-L-homoserine. ATP + L-Homoserine <=> ADP + O-Phospho-L-homoserine (R01771, EC 2.7.1.39). Catalysed by homoserine kinase: LM220_21200.
(5) O-Phospho-L-homoserine <=> L-Threonine. O-Phospho-L-homoserine + H2O <=> L-Threonine + Orthophosphate (R01466, EC 4.2.3.1). Catalysed by threonine synthase: LM220_14411.

Reaction sequence 8:
(1) L-Valine <=> 3-Methyl-2-oxobutanoic acid. Reaction R01214 (LM220_00140), as in step 5 of reaction sequence 1.
(2) 3-Methyl-2-oxobutanoic acid <=> 2-Dehydropantoate. 5,10-Methylenetetrahydrofolate + 3-Methyl-2-oxobutanoic acid + H2O <=> Tetrahydrofolate + 2-Dehydropantoate (R01226, EC 2.1.2.11). Catalysed by 3-methyl-2-oxobutanoate hydroxymethyltransferase: LM220_10712.
(3) 2-Dehydropantoate <=> (R)-Pantoate. (R)-Pantoate + NADP+ <=> 2-Dehydropantoate + NADPH + H+ (R02472, EC 1.1.1.169). Catalysed by 2-dehydropantoate 2-reductase: LM220_20430.
(4) New starting compound: L-Aspartate <=> beta-Alanine. L-Aspartate <=> beta-Alanine + CO2 (R00489, EC 4.1.1.11, 4.1.1.15). Catalysed by aspartate 1-decarboxylase: LM220_20190; glutamate decarboxylase: LM220_20940, LM220_21090.
(5) (R)-Pantoate + beta-Alanine <=> Pantothenate. ATP + (R)-Pantoate + beta-Alanine <=> AMP + Diphosphate + Pantothenate (R02473, EC 6.3.2.1). Catalysed by pantoate--beta-alanine ligase: LM220_10707.

Reaction sequence 9:
(1) 3-Methyl-2-oxobutanoic acid + Acetyl-CoA <=> alpha-Isopropylmalate. alpha-Isopropylmalate + CoA <=> Acetyl-CoA + 3-Methyl-2-oxobutanoic acid + H2O (R01213, EC 2.3.3.13). Catalysed by 2-isopropylmalate synthase: LM220_15153.
(2) alpha-Isopropylmalate <=> (2R,3S)-3-Isopropylmalate. alpha-Isopropylmalate <=> 2-Isopropylmaleate + H2O (R03968, EC 4.2.1.33). Catalysed by 3-isopropylmalate/(R)-2-methylmalate dehydratase large subunit: LM220_15163; 3-isopropylmalate/(R)-2-methylmalate dehydratase small subunit: leuD (LM220_15168). Then: (2R,3S)-3-Isopropylmalate <=> 2-Isopropylmaleate + H2O (R04001, EC 4.2.1.33). Catalysed by 3-isopropylmalate/(R)-2-methylmalate dehydratase large subunit: LM220_15163; 3-isopropylmalate/(R)-2-methylmalate dehydratase small subunit: leuD.
(3) (2R,3S)-3-Isopropylmalate => 4-Methyl-2-oxopentanoate. (2R,3S)-3-Isopropylmalate + NAD+ <=> (2S)-2-Isopropyl-3-oxosuccinate + NADH + H+ (R04426, EC 1.1.1.85). Catalysed by 3-isopropylmalate dehydrogenase: LM220_15158. Then: 4-Methyl-2-oxopentanoate + CO2 <=> (2S)-2-Isopropyl-3-oxosuccinate (R01652). Non-enzymatic.

Reaction sequence 10:
(1) Dimethylallyl diphosphate + Isopentenyl diphosphate <=> Geranyl diphosphate. Dimethylallyl diphosphate + Isopentenyl diphosphate <=> Diphosphate + Geranyl diphosphate (R01658, EC 2.5.1.1). Catalysed by geranylgeranyl diphosphate synthase, type II: LM220_13730.
(2) Geranyl diphosphate + Isopentenyl diphosphate <=> trans,trans-Farnesyl diphosphate. Geranyl diphosphate + Isopentenyl diphosphate <=> Diphosphate + trans,trans-Farnesyl diphosphate (R02003, EC 2.5.1.10). Catalysed by geranylgeranyl diphosphate synthase, type II: LM220_13730.
(3) trans,trans-Farnesyl diphosphate + Isopentenyl diphosphate <=> Geranylgeranyl diphosphate. trans,trans-Farnesyl diphosphate + Isopentenyl diphosphate <=> Diphosphate + Geranylgeranyl diphosphate (R02061, EC 2.5.1.29). Catalysed by geranylgeranyl diphosphate synthase, type II: LM220_13730.

Reaction sequence 11:
(1) L-Serine <=> O-Acetyl-L-serine. L-Serine + Acetyl-CoA <=> O-Acetyl-L-serine + CoA (R00586, EC 2.3.1.30). Catalysed by serine O-acetyltransferase: LM220_17675.
(2) O-Acetyl-L-serine + Hydrogen sulfide <=> L-Cysteine. O-Acetyl-L-serine + Hydrogen sulfide <=> L-Cysteine + Acetate (R00897, EC 2.5.1.47). Catalysed by cysteine synthase: LM220_06732.

Reaction sequence 12 (genes listed for only part of it):
(1) L-Glutamate <=> L-Glutamyl-tRNA(Glu). Reaction R05578. No gene is listed for this step.
(2) L-Glutamyl-tRNA(Glu) <=> (S)-4-Amino-5-oxopentanoate. L-Glutamyl-tRNA(Glu) + NADPH + H+ <=> (S)-4-Amino-5-oxopentanoate + tRNA(Glu) + NADP+ (R04109, EC 1.2.1.70). Catalysed by glutamyl-tRNA reductase: LM220_12062.
(3) (S)-4-Amino-5-oxopentanoate <=> 5-Aminolevulinate. 5-Aminolevulinate <=> (S)-4-Amino-5-oxopentanoate (R02272, EC 5.4.3.8). Catalysed by glutamate-1-semialdehyde 2,1-aminomutase: LM220_01891, LM220_12037.
(4) 5-Aminolevulinate <=> Porphobilinogen. 2 5-Aminolevulinate <=> Porphobilinogen + 2 H2O (R00036, EC 4.2.1.24). Catalysed by porphobilinogen synthase: LM220_19700.
(5) Porphobilinogen <=> Hydroxymethylbilane. 4 Porphobilinogen + H2O <=> Hydroxymethylbilane + 4 Ammonia (R00084, EC 2.5.1.61). Catalysed by hydroxymethylbilane synthase: LM220_12057.
(6) Hydroxymethylbilane <=> Uroporphyrinogen III. Hydroxymethylbilane <=> Uroporphyrinogen III + H2O (R03165, EC 4.2.1.75). Catalysed by uroporphyrinogen-III synthase: LM220_12052; uroporphyrinogen III methyltransferase / synthase: LM220_17317.
(7) Uroporphyrinogen III <=> Coproporphyrinogen III. Uroporphyrinogen III <=> Coproporphyrinogen III + 4 CO2 (R03197, EC 4.1.1.37). Catalysed by uroporphyrinogen decarboxylase: LM220_20655.
(8) Coproporphyrinogen III <=> Protoporphyrinogen IX. Coproporphyrinogen III + 2 S-Adenosyl-L-methionine <=> Protoporphyrinogen IX + 2 CO2 + 2 L-Methionine + 2 5'-Deoxyadenosine (R06895, EC 1.3.98.3). Catalysed by oxygen-independent coproporphyrinogen III oxidase: LM220_19615.
(9) Protoporphyrinogen IX <=> Protoporphyrin. Protoporphyrinogen IX + 3 Oxygen <=> Protoporphyrin + 3 Hydrogen peroxide (R03222, EC 1.3.3.4). Catalysed by protoporphyrinogen/coproporphyrinogen III oxidase: LM220_13282.
(10) Protoporphyrin <=> Heme. Protoporphyrin + Fe2+ <=> Heme + 2 H+ (R00310, EC 4.98.1.1). Catalysed by protoporphyrin/coproporphyrin ferrochelatase: LM220_12422.

Reaction sequence 13 (genes listed for only part of it):
(1) L-Aspartate <=> 4-Phospho-L-aspartate. Reaction R00480 (LM220_03137, LM220_14399, LM220_18955), as in step 1 of reaction sequence 7.
(2) 4-Phospho-L-aspartate <=> L-Aspartate 4-semialdehyde. Reaction R02291 (LM220_19555), as in step 2 of reaction sequence 7.
(3) L-Aspartate 4-semialdehyde <=> (2S,4S)-4-Hydroxy-2,3,4,5-tetrahydrodipicolinate. L-Aspartate 4-semialdehyde + Pyruvate <=> (2S,4S)-4-Hydroxy-2,3,4,5-tetrahydrodipicolinate + H2O (R10147, EC 4.3.3.7). Catalysed by 4-hydroxy-tetrahydrodipicolinate synthase: LM220_03132.
(4) (2S,4S)-4-Hydroxy-2,3,4,5-tetrahydrodipicolinate <=> 2,3,4,5-Tetrahydrodipicolinate. 2,3,4,5-Tetrahydrodipicolinate + NAD+ + H2O <=> (2S,4S)-4-Hydroxy-2,3,4,5-tetrahydrodipicolinate + NADH + H+ (R04198, EC 1.17.1.8). Catalysed by 4-hydroxy-tetrahydrodipicolinate reductase: LM220_20200. Alternatively: 2,3,4,5-Tetrahydrodipicolinate + NADP+ + H2O <=> (2S,4S)-4-Hydroxy-2,3,4,5-tetrahydrodipicolinate + NADPH + H+ (R04199, EC 1.17.1.8). Catalysed by 4-hydroxy-tetrahydrodipicolinate reductase: LM220_20200.
(5) 2,3,4,5-Tetrahydrodipicolinate <=> LL-2,6-Diaminoheptanedioate. Reaction R07613. No gene is listed for this step.
(6) LL-2,6-Diaminoheptanedioate <=> meso-2,6-Diaminoheptanedioate (R02735, EC 5.1.1.7). Catalysed by diaminopimelate epimerase: LM220_15650.
(7) meso-2,6-Diaminoheptanedioate <=> L-Lysine. meso-2,6-Diaminoheptanedioate <=> L-Lysine + CO2 (R00451, EC 4.1.1.20). Catalysed by diaminopimelate decarboxylase: LM220_14968.

Reaction sequence 14 (genes listed for only part of it):
(1) L-Glutamyl-tRNA(Glu) <=> (S)-4-Amino-5-oxopentanoate. Reaction R04109 (LM220_12062), as in step 2 of reaction sequence 12.
(2) (S)-4-Amino-5-oxopentanoate <=> 5-Aminolevulinate. Reaction R02272 (LM220_01891, LM220_12037), as in step 3 of reaction sequence 12.
(3) 5-Aminolevulinate <=> Porphobilinogen. Reaction R00036 (LM220_19700), as in step 4 of reaction sequence 12.
(4) Porphobilinogen <=> Hydroxymethylbilane. Reaction R00084 (LM220_12057), as in step 5 of reaction sequence 12.
(5) Hydroxymethylbilane <=> Uroporphyrinogen III. Reaction R03165 (LM220_12052, LM220_17317), as in step 6 of reaction sequence 12.
(6) Uroporphyrinogen III <=> Precorrin 2. 2 S-Adenosyl-L-methionine + Uroporphyrinogen III <=> 2 S-Adenosyl-L-homocysteine + Precorrin 2 (R03194, EC 2.1.1.107). Catalysed by uroporphyrinogen III methyltransferase / synthase: LM220_17317.
(7) Precorrin 2 <=> Sirohydrochlorin. Precorrin 2 + NAD+ <=> Sirohydrochlorin + NADH + H+ (R03947, EC 1.3.1.76). Catalysed by precorrin-2 dehydrogenase: LM220_16937.
(8) Sirohydrochlorin <=> Siroheme. Reaction R02864. No gene is listed for this step.

Reaction sequence 15 (genes listed for only part of it):
(1) Acetyl-CoA <=> Acetoacetyl-CoA. 2 Acetyl-CoA <=> CoA + Acetoacetyl-CoA (R00238, EC 2.3.1.9). Catalysed by acetyl-CoA C-acetyltransferase: LM220_07892.
(2) Acetoacetyl-CoA + Acetyl-CoA <=> (S)-3-Hydroxy-3-methylglutaryl-CoA. (S)-3-Hydroxy-3-methylglutaryl-CoA + CoA <=> Acetyl-CoA + H2O + Acetoacetyl-CoA (R01978, EC 2.3.3.10). Catalysed by hydroxymethylglutaryl-CoA synthase: LM220_07897.
(3) (S)-3-Hydroxy-3-methylglutaryl-CoA <=> (R)-Mevalonate. Reaction R02082. No gene is listed for this step.
(4) (R)-Mevalonate <=> (R)-5-Phosphomevalonate. ATP + (R)-Mevalonate <=> ADP + (R)-5-Phosphomevalonate (R02245, EC 2.7.1.36). Catalysed by mevalonate kinase: LM220_21610.
(5) (R)-5-Phosphomevalonate <=> (R)-5-Diphosphomevalonate. ATP + (R)-5-Phosphomevalonate <=> ADP + (R)-5-Diphosphomevalonate (R03245, EC 2.7.4.2). Catalysed by phosphomevalonate kinase: LM220_16197.
(6) (R)-5-Diphosphomevalonate <=> Isopentenyl diphosphate. ATP + (R)-5-Diphosphomevalonate <=> ADP + Orthophosphate + Isopentenyl diphosphate + CO2 (R01121, EC 4.1.1.33). Catalysed by diphosphomevalonate decarboxylase: LM220_16192.
(7) Isopentenyl diphosphate <=> Dimethylallyl diphosphate. Reaction R01123 (LM220_19465), as in step 8 of reaction sequence 4.

Reaction sequence 16 (genes listed for only part of it):
(1) Ammonia <=> L-Glutamine. ATP + L-Glutamate + Ammonia <=> ADP + Orthophosphate + L-Glutamine (R00253, EC 6.3.1.2). Catalysed by glutamine synthetase: LM220_00855.
(2) L-Glutamine <=> Carbamoyl phosphate. 2 ATP + L-Glutamine + HCO3- + H2O <=> 2 ADP + Orthophosphate + L-Glutamate + Carbamoyl phosphate (R00575, EC 6.3.5.5). Catalysed by carbamoyl-phosphate synthase large subunit: LM220_09200; carbamoyl-phosphate synthase small subunit: LM220_09205.
(3) Carbamoyl phosphate <=> L-Citrulline. Carbamoyl phosphate + L-Ornithine <=> Orthophosphate + L-Citrulline (R01398, EC 2.1.3.3). Catalysed by ornithine carbamoyltransferase: LM220_19770.
(4) L-Citrulline <=> N-(L-Arginino)succinate. ATP + L-Citrulline + L-Aspartate <=> AMP + Diphosphate + N-(L-Arginino)succinate (R01954, EC 6.3.4.5). Catalysed by argininosuccinate synthase: LM220_02992.
(5) N-(L-Arginino)succinate <=> L-Arginine. N-(L-Arginino)succinate <=> Fumarate + L-Arginine (R01086, EC 4.3.2.1). Catalysed by argininosuccinate lyase: LM220_20490.
(6) L-Arginine <=> CO2 + Ammonia. Reaction R13308. No gene is listed for this step.

Reaction sequence 17:
(1) Chorismate <=> Prephenate (R01715, EC 5.4.99.5). Catalysed by chorismate mutase: LM220_20235; 3-deoxy-7-phosphoheptulonate synthase / chorismate mutase: LM220_19785.
(2) Prephenate <=> Phenylpyruvate. Prephenate <=> Phenylpyruvate + H2O + CO2 (R01373, EC 4.2.1.51). Catalysed by prephenate dehydratase: LM220_11932.
(3) Phenylpyruvate <=> L-Phenylalanine. L-Phenylalanine + 2-Oxoglutarate <=> Phenylpyruvate + L-Glutamate (R00694, EC 2.6.1.1, 2.6.1.9). Catalysed by aspartate aminotransferase: LM220_09560; histidinol-phosphate aminotransferase: LM220_14773.

Further reactions:
  15-cis-Phytoene <=> all-trans-Phytofluene. 15-cis-Phytoene + Acceptor <=> all-trans-Phytofluene + Reduced acceptor (R09692, EC 1.3.99.28, 1.3.99.29, 1.3.99.31). Catalysed by phytoene desaturase: LM220_00265.
  all-trans-Phytofluene <=> all-trans-zeta-Carotene. all-trans-Phytofluene + Acceptor <=> all-trans-zeta-Carotene + Reduced acceptor (R04787, EC 1.3.99.28, 1.3.99.29, 1.3.99.31). Catalysed by phytoene desaturase: LM220_00265.
  all-trans-zeta-Carotene <=> all-trans-Neurosporene. all-trans-zeta-Carotene + Reduced acceptor + Oxygen <=> all-trans-Neurosporene + 2 H2O + Acceptor (R04798, EC 1.3.99.26, 1.3.99.28, 1.3.99.31). Catalysed by phytoene desaturase: LM220_00265.
  all-trans-Neurosporene <=> Lycopene. all-trans-Neurosporene + Reduced acceptor + Oxygen <=> Lycopene + Acceptor + 2 H2O (R04800, EC 1.3.99.26, 1.3.99.31). Catalysed by phytoene desaturase: LM220_00265.
  (S)-3-Hydroxy-3-methylglutaryl-CoA <=> (R)-Mevalonate. (R)-Mevalonate + CoA + 2 NAD+ <=> (S)-3-Hydroxy-3-methylglutaryl-CoA + 2 NADH + 2 H+ (R02081, EC 1.1.1.88). Catalysed by hydroxymethylglutaryl-CoA reductase: LM220_18450.
  Hydrogen peroxide <=> Oxygen. 2 Hydrogen peroxide <=> Oxygen + 2 H2O (R00009, EC 1.11.1.6). Catalysed by catalase: LM220_11417.
  Glycine <=> Ammonia. Glycine + Tetrahydrofolate + NAD+ <=> 5,10-Methylenetetrahydrofolate + Ammonia + CO2 + NADH + H+ (R01221, EC 1.4.1.27). Catalysed by glycine cleavage system P protein (glycine dehydrogenase) subunit 1: LM220_19400; glycine cleavage system P protein (glycine dehydrogenase) subunit 2: LM220_13655; dihydrolipoyl dehydrogenase: LM220_05987, LM220_19430; glycine cleavage system T protein (aminomethyltransferase): LM220_19395; glycine cleavage system H protein: LM220_09965.
  5-Amino-6-(5'-phospho-D-ribitylamino)uracil <=> 5-Amino-6-(1-D-ribitylamino)uracil. 5-Amino-6-(5'-phospho-D-ribitylamino)uracil + H2O <=> 5-Amino-6-(1-D-ribitylamino)uracil + Orthophosphate (R07280, EC 3.1.3.104). Catalysed by 5-amino-6-(5-phospho-D-ribitylamino)uracil phosphatase: LM220_12752.
  Riboflavin <=> FMN. ATP + Riboflavin <=> ADP + FMN (R00549, EC 2.7.1.26). Catalysed by riboflavin kinase / FMN adenylyltransferase: LM220_13525.
  FMN <=> FAD. ATP + FMN <=> Diphosphate + FAD (R00161, EC 2.7.7.2). Catalysed by riboflavin kinase / FMN adenylyltransferase: LM220_13525.
  2-Methoxy-6-all-trans-polyprenyl-1,4-benzoquinol <=> 5-Methoxy-2-methyl-3-(all-trans-polyprenyl)benzene-1,4-diol. S-Adenosyl-L-methionine + 2-Methoxy-6-all-trans-polyprenyl-1,4-benzoquinol <=> S-Adenosyl-L-homocysteine + 5-Methoxy-2-methyl-3-(all-trans-polyprenyl)benzene-1,4-diol (R09737, EC 2.1.1.201). Catalysed by demethylmenaquinone methyltransferase / 2-methoxy-6-polyprenyl-1,4-benzoquinol methylase: LM220_14813.
  D-Fructose 6-phosphate <=> D-Mannose 6-phosphate. D-Mannose 6-phosphate <=> D-Fructose 6-phosphate (R00772, EC 5.3.1.8). Catalysed by mannose-6-phosphate isomerase: LM220_14551.
  D-Mannose 6-phosphate <=> D-Mannose 1-phosphate (R01818, EC 5.4.2.8). Catalysed by phosphomannomutase: LM220_18525.
  Anthraniloyl-CoA <=> 2-Methylquinolin-4-ol. Anthraniloyl-CoA + 2 Malonyl-CoA <=> 2-Methylquinolin-4-ol + 3 CO2 + 3 CoA (R12049, EC 2.3.1.-). Catalysed by acyl carrier protein: LM220_09015.
  Indoleglycerol phosphate <=> Indole. Indoleglycerol phosphate <=> Indole + D-Glyceraldehyde 3-phosphate (R02340, EC 4.2.1.20). Catalysed by tryptophan synthase alpha chain: LM220_07517; tryptophan synthase beta chain: LM220_19820.
  L-Methionine <=> S-Adenosyl-L-methionine. Orthophosphate + Diphosphate + S-Adenosyl-L-methionine <=> ATP + L-Methionine + H2O (R00177, EC 2.5.1.6). Catalysed by S-adenosylmethionine synthetase: LM220_15830.
  Acetyl-CoA + Oxaloacetate <=> Citrate. Citrate + CoA <=> Acetyl-CoA + H2O + Oxaloacetate (R00351, EC 2.3.3.5). Catalysed by 2-methylcitrate synthase: LM220_19720.
  Citrate <=> cis-Aconitate. Citrate <=> cis-Aconitate + H2O (R01325, EC 4.2.1.3). Catalysed by aconitate hydratase A / 2-methylisocitrate dehydratase: LM220_19840.
  cis-Aconitate <=> Isocitrate. Isocitrate <=> cis-Aconitate + H2O (R01900, EC 4.2.1.3). Catalysed by aconitate hydratase A / 2-methylisocitrate dehydratase: LM220_19840.
  Fe-coproporphyrin III <=> Heme. Fe-coproporphyrin III + 2 Hydrogen peroxide <=> Heme + 2 CO2 + 4 H2O (R11522, EC 1.3.98.5). Catalysed by hydrogen peroxide-dependent heme synthase: LM220_14566.
  L-Arogenate <=> L-Phenylalanine. L-Arogenate <=> L-Phenylalanine + H2O + CO2 (R00691, EC 4.2.1.51). Catalysed by prephenate dehydratase: LM220_11932.
  trans,trans-Farnesyl diphosphate <=> di-trans,poly-cis-Undecaprenyl diphosphate. trans,trans-Farnesyl diphosphate + 8 Isopentenyl diphosphate <=> di-trans,poly-cis-Undecaprenyl diphosphate + 8 Diphosphate (R06447, EC 2.5.1.31). Catalysed by undecaprenyl diphosphate synthase: LM220_13440.
  trans,trans-Farnesyl diphosphate <=> all-trans-Heptaprenyl diphosphate. trans,trans-Farnesyl diphosphate + 4 Isopentenyl diphosphate <=> all-trans-Heptaprenyl diphosphate + 4 Diphosphate (R09247, EC 2.5.1.30). Catalysed by heptaprenyl diphosphate synthase component 1: LM220_14818; heptaprenyl diphosphate synthase component 2: LM220_14808.
  Acyl-carrier protein + Malonyl-CoA <=> Malonyl-[acyl-carrier protein]. Malonyl-CoA + Acyl-carrier protein <=> CoA + Malonyl-[acyl-carrier protein] (R01626, EC 2.3.1.39). Catalysed by [acyl-carrier-protein] S-malonyltransferase: LM220_09025.

Name of this pathway: Biosynthesis of secondary metabolites - Listeria monocytogenes J1816 (serotype 4b)
KEGG pathway lmoj01110
Class: Pathway map
